One subsystem of AGORA2 Acinetobacter baumannii AB 2008 15 45, a genome-scale metabolic model of Acinetobacter baumannii AB 2008 15 45, version 2.01: 20 reactions and 8 genes.

reaction | equation | compartment | EC | gene rule | PMID
S-adenosylmethione:2-demthylmenaquinone methyltransferase (menaquinone 8) | 2-Demethylmenaquinone 8 + S-Adenosyl-L-methionine <=> S-Adenosyl-L-homocysteine + H+ + Menaquinone 8 | cytosol | - | 1221256.3.1714.peg | -
3-demethylubiquinone-9 3-o-methyltransferase | S-Adenosyl-L-methionine + 2-Octaprenyl-3-methyl-5-hydroxy-6-methoxy-1,4-benzoquinone <=> S-Adenosyl-L-homocysteine + Ubiquinone-8 | cytosol | 2.1.1.64 | 1221256.3.1485_11.peg or 1221256.3.1485_11.peg | -
Chorismate pyruvate lyase | chorismate => 4-hydroxybenzoate + Pyruvate | cytosol | 4.1.3.40 | 1221256.3.2700_1.peg | -
Hydroxybenzoate octaprenyltransferase | 4-hydroxybenzoate + all-trans-Octaprenyl diphosphate => 3-Octaprenyl-4-hydroxybenzoate + Diphosphate | cytosol | 2.5.1.39 | 1221256.3.2699_4.peg | -
Octaprenyl-hydroxybenzoate decarboxylase | 3-Octaprenyl-4-hydroxybenzoate + H+ => 2-Octaprenylphenol + CO2 | cytosol | 4.1.1.- | 1221256.3.1711_7.peg | -
R04987 | 2-Octaprenylphenol + H+ + NADPH + O2 => 2-Octaprenyl-6-hydroxyphenol + H2O + NADP+ | cytosol | 1.14.13.- | 1221256.3.435.peg | -
2-octaprenyl-6-hydroxyphenol methylase | 2-Octaprenyl-6-hydroxyphenol + S-Adenosyl-L-methionine => 2-Octaprenyl-6-methoxyphenol + S-Adenosyl-L-homocysteine + H+ | cytosol | 2.1.1.222, 2.1.1.64 | 1221256.3.1485_11.peg or 1221256.3.1485_11.peg | -
2-octaprenyl-6-methoxyphenol hydroxylase | 2-Octaprenyl-6-methoxyphenol + O2 => 2-Octaprenyl-6-methoxy-1,4-benzoquinone + H2O | cytosol | 1.14.13.- | 1221256.3.434.peg | -
2-octaprenyl-6-methoxyphenol hydroxylase (anaerobic) | 2-Octaprenyl-6-methoxyphenol + 2 ATP + 3 H2O + NAD+ => 2-Octaprenyl-6-methoxy-1,4-benzoquinol + 2 ADP + 3 H+ + NADH + 2 phosphate | cytosol | 1.14.13.- | - | -
2-Octaprenyl-6-methoxy-benzoquinol methylase | 2-Octaprenyl-6-methoxy-1,4-benzoquinol + S-Adenosyl-L-methionine => 2-Octaprenyl-3-methyl-6-methoxy- 1,4-benzoquinol + S-Adenosyl-L-homocysteine + H+ | cytosol | 2.1.1.201 | - | -
2-Octaprenyl-3-methyl-6-methoxy-1,4-benzoquinol hydroxylase (anaerobic) | 2-Octaprenyl-3-methyl-6-methoxy- 1,4-benzoquinol + 2 ATP + 3 H2O + NAD+ => 2-Octaprenyl-3-methyl-5-hydroxy-6-methoxy-1,4-benzoquinol + 2 ADP + 3 H+ + NADH + 2 phosphate | cytosol | 1.14.13.- | - | -
3-Dimethylubiquinonol 3-methyltransferase | 2-Octaprenyl-3-methyl-5-hydroxy-6-methoxy-1,4-benzoquinol + S-Adenosyl-L-methionine => S-Adenosyl-L-homocysteine + H+ + Ubiquinol-8 | cytosol | 2.1.1.64 | - | -
2-Octaprenylphenol hydroxylase (anaerobic) | 2-Octaprenylphenol + 2 ATP + 3 H2O + NAD+ => 2-Octaprenyl-6-hydroxyphenol + 2 ADP + 3 H+ + NADH + 2 phosphate | cytosol | - | - | -
2 succinyl 6 hydroxy 2 4 cyclohexadiene 1 carboxylate synthase | 2-Oxoglutarate + H+ + Isochorismate <=> 2-Succinyl-6-hydroxy-2,4-cyclohexadiene-1-carboxylate + CO2 + Pyruvate | cytosol | 4.2.99.20, 2.2.1.9 | - | -
O-succinylbenzoate-CoA synthase | 2-Succinyl-6-hydroxy-2,4-cyclohexadiene-1-carboxylate => H2O + o-Succinylbenzoate | cytosol | 4.2.1.- | - | -
o-succinylbenzoate-CoA ligase | ATP + CoA + o-Succinylbenzoate => AMP + Diphosphate + O-Succinylbenzoyl-CoA | cytosol | 6.2.1.26 | - | -
naphthoate synthase | O-Succinylbenzoyl-CoA => CoA + 1,4-Dihydroxy-2-naphthoate | cytosol | 4.1.3.36 | - | -
1,4-dihydroxy-2-naphthoate octaprenyltransferase | 1,4-Dihydroxy-2-naphthoate + H+ + all-trans-Octaprenyl diphosphate => 2-Demethylmenaquinol 8 + CO2 + Diphosphate | cytosol | 2.5.1.74 | - | -
S-adenosylmethione:2-demthylmenaquinole methyltransferase (menaquinone 8) | 2-Demethylmenaquinol 8 + S-Adenosyl-L-methionine => S-Adenosyl-L-homocysteine + H+ + Menaquinol 8 | cytosol | 2.1.1.163 | - | -
isochorismate synthase | chorismate <=> Isochorismate | cytosol | 5.4.99.6 | B752_RS0107390 | -

Subsystem: Ubiquinone and other terpenoid-quinone biosynthesis